One subsystem of GCA_002925905.1 (dienerlab/2026_strain_course), a genome-scale metabolic model of an organism or community that the file does not name: 3 reactions and 4 genes.

- MTTL + O-Acetyl-L-homoserine => H+ + L-Methionine + Acetate in the cytosol. O-acetyl-L-homoserine:methanethiol 3-amino-3-carboxypropyltransferase (EC 2.5.1.49), encoded by PRDB01000003_1_31.
- O-Acetyl-L-homoserine + H2S => Acetate + Homocysteine in the cytosol. O-acetyl-L-homoserine:hydrogen sulfide S-(3-amino-3-carboxypropyl)transferase (EC 2.5.1.49), encoded by PRDB01000003_1_31.
- O-Acetyl-L-serine + H2S2O3 + trdrd => H+ + Acetate + L-Cysteine + Sulfite + trdox in the cytosol. O3-acetyl-L-serine:thiosulfate 2-amino-2-carboxyethyltransferase (reducing, L-cysteine-forming) (EC 2.5.1.47), encoded by PRDB01000003_1_31 or PRDB01000004_1_51 or PRDB01000014_1_173 or PRDB01000018_1_20.

Genes: PRDB01000003_1_31, PRDB01000004_1_51, PRDB01000014_1_173, PRDB01000018_1_20

Subsystem: L-homocysteine biosynthesis